Sty_STM_v1.0 (opencobra/cobratoolbox): Membrane Lipid Metabolism
Organism: Salmonella enterica subsp. enterica serovar Typhimurium str. LT2
41 reactions and 14 genes.

1. acyl CoA dehydrogenase octadecanoyl CoA (ACOAD8f)
   Stearoyl-CoA-n-C180CoA + Flavin-adenine-dinucleotide-oxidized <-> Flavin-adenine-dinucleotide-reduced + trans-Octadec-2-enoyl-CoA  (cytosol)
   Genes: yafH

2. acyl CoA dehydrogenase butanoyl CoA (ACOAD1f), EC 1.3.3.6, 1.3.8.1, 1.3.8.7
   Butanoyl-CoA + Flavin-adenine-dinucleotide-oxidized <-> Crotonoyl-CoA + Flavin-adenine-dinucleotide-reduced  (cytosol)
   Genes: yafH

3. 3 hydroxyacyl CoA dehydratase 3 hydroxybutanoyl CoA (ECOAH1), EC 4.2.1.150, 4.2.1.17, 4.2.1.55
   S-3-Hydroxybutanoyl-CoA <-> Crotonoyl-CoA + H2O  (cytosol)
   Genes: fadB or yfcX

4. acyl CoA dehydrogenase hexanoyl CoA (ACOAD2f), EC 1.3.99.3
   Hexanoyl-CoA-n-C60CoA + Flavin-adenine-dinucleotide-oxidized <-> Flavin-adenine-dinucleotide-reduced + trans-Hex-2-enoyl-CoA  (cytosol)
   Genes: yafH

5. acyl CoA dehydrogenase octanoyl CoA (ACOAD3f), EC 1.3.3.6, 1.3.8.7, 1.3.8.8
   Octanoyl-CoA-n-C80CoA + Flavin-adenine-dinucleotide-oxidized <-> Flavin-adenine-dinucleotide-reduced + trans-Oct-2-enoyl-CoA  (cytosol)
   Genes: yafH

6. acyl CoA dehydrogenase decanoyl CoA (ACOAD4f), EC 1.3.99.3
   Decanoyl-CoA-n-C100CoA + Flavin-adenine-dinucleotide-oxidized <-> Flavin-adenine-dinucleotide-reduced + trans-Dec-2-enoyl-CoA  (cytosol)
   Genes: yafH

7. 3 hydroxyacyl CoA dehydratase 3 hydroxydecanoyl CoA (ECOAH4), EC 4.2.1.17, 4.2.1.74
   S-3-Hydroxydecanoyl-CoA <-> trans-Dec-2-enoyl-CoA + H2O  (cytosol)
   Genes: fadB or yfcX

8. acyl CoA dehydrogenase dodecanoyl CoA (ACOAD5f), EC 1.3.3.6, 1.3.8.7, 1.3.8.8
   Dodecanoyl-CoA-n-C120CoA + Flavin-adenine-dinucleotide-oxidized <-> trans-Dodec-2-enoyl-CoA + Flavin-adenine-dinucleotide-reduced  (cytosol)
   Genes: yafH

9. 3 hydroxyacyl CoA dehydratase 3 hydroxydodecanoyl CoA (ECOAH5), EC 4.2.1.17, 4.2.1.74
   S-3-Hydroxydodecanoyl-CoA <-> trans-Dodec-2-enoyl-CoA + H2O  (cytosol)
   Genes: fadB or yfcX

10. acyl CoA dehydrogenase tetradecanoyl CoA (ACOAD6f), EC 1.3.3.6, 1.3.8.7, 1.3.8.8
   Flavin-adenine-dinucleotide-oxidized + Tetradecanoyl-CoA-n-C140CoA <-> trans-Tetradec-2-enoyl-CoA + Flavin-adenine-dinucleotide-reduced  (cytosol)
   Genes: yafH

11. acyl CoA dehydrogenase hexadecanoyl CoA (ACOAD7f), EC 1.3.3.6, 1.3.8.7, 1.3.8.8
   Palmitoyl-CoA-n-C160CoA + Flavin-adenine-dinucleotide-oxidized <-> Flavin-adenine-dinucleotide-reduced + trans-Hexadec-2-enoyl-CoA  (cytosol)
   Genes: yafH

12. 3 hydroxyacyl CoA dehydratase 3 hydroxyhexadecanoyl CoA (ECOAH7), EC 4.2.1.17, 4.2.1.74
   S-3-Hydroxyhexadecanoyl-CoA <-> H2O + trans-Hexadec-2-enoyl-CoA  (cytosol)
   Genes: fadB or yfcX

13. 3 hydroxyacyl CoA dehydratase 3 hydroxytetradecanoyl CoA (ECOAH6), EC 4.2.1.17, 4.2.1.74
   S-3-Hydroxytetradecanoyl-CoA <-> trans-Tetradec-2-enoyl-CoA + H2O  (cytosol)
   Genes: fadB or yfcX

14. 3 hydroxyacyl CoA dehydratase 3 hydroxyoctanoyl CoA (ECOAH3), EC 4.2.1.17, 4.2.1.74
   S-3-Hydroxyoctanoyl-CoA <-> trans-Oct-2-enoyl-CoA + H2O  (cytosol)
   Genes: yfcX or fadB

15. 3 hydroxyacyl CoA dehydratase 3 hydroxyhexanoyl CoA (ECOAH2), EC 4.2.1.17, 4.2.1.74
   S-3-Hydroxyhexanoyl-CoA <-> H2O + trans-Hex-2-enoyl-CoA  (cytosol)
   Genes: fadB or yfcX

16. 3 hydroxyacyl CoA dehydratase 3 hydroxyoctadecanoyl CoA (ECOAH8), EC 4.2.1.134, 4.2.1.17
   S-3-Hydroxyoctadecanoyl-CoA <-> trans-Octadec-2-enoyl-CoA + H2O  (cytosol)
   Genes: fadB or yfcX

17. 3 hydroxyacyl CoA dehydrogenase acetoacetyl CoA (HACD1i), EC 1.1.1.35
   S-3-Hydroxybutanoyl-CoA + Nicotinamide-adenine-dinucleotide -> H + Acetoacetyl-CoA + Nicotinamide-adenine-dinucleotide-reduced  (cytosol)
   Genes: fadB or yfcX

18. 3 ketoacyl CoA thiolase (KAT1), EC 2.3.1.9
   Coenzyme-A + Acetoacetyl-CoA -> 2 Acetyl-CoA  (cytosol)
   Genes: yfcY or fadA

19. acetyl CoA carboxylase (ACCOAC), EC 6.4.1.2
   ATP + Acetyl-CoA + Bicarbonate -> H + Malonyl-CoA + ADP + Phosphate  (cytosol)
   Genes: accA and accD and accB and accC

20. Malonyl CoA ACP transacylase (MCOATA), EC 2.3.1.-, 2.3.1.0, 2.3.1.39
   Malonyl-CoA + acyl-carrier-protein <-> Coenzyme-A + Malonyl-acyl-carrier-protein  (cytosol)
   Genes: acpP and fabD

21. Acetyl CoA ACP transacylase (ACOATA), EC 2.3.1.-, 2.3.1.179, 2.3.1.180
   Acetyl-CoA + acyl-carrier-protein <-> Coenzyme-A + Acetyl-ACP  (cytosol)
   Genes: acpP and fabH

22. beta ketoacyl ACP synthase (KAS14), EC 2.3.1.-, 2.3.1.179, 2.3.1.180
   Malonyl-acyl-carrier-protein + H + Acetyl-ACP -> CO2 + Acetoacetyl-ACP + acyl-carrier-protein  (cytosol)
   Genes: fabB or fabF

23. 3 ketoacyl CoA thiolase (KAT2)
   Coenzyme-A + 3-Oxohexanoyl-CoA -> Acetyl-CoA + Butanoyl-CoA  (cytosol)
   Genes: fadA or yfcY

24. beta ketoacyl ACP synthase 2 (KAS15), EC 2.3.1.180
   Malonyl-acyl-carrier-protein + H + Acetyl-CoA -> Coenzyme-A + CO2 + Acetoacetyl-ACP  (cytosol)
   Genes: fabH

25. 3 ketoacyl CoA thiolase (KAT3)
   Coenzyme-A + 3-Oxooctanoyl-CoA -> Acetyl-CoA + Hexanoyl-CoA-n-C60CoA  (cytosol)
   Genes: yfcY or fadA

26. 3 ketoacyl CoA thiolase (KAT4)
   Coenzyme-A + 3-Oxodecanoyl-CoA -> Acetyl-CoA + Octanoyl-CoA-n-C80CoA  (cytosol)
   Genes: yfcY or fadA

27. 3 ketoacyl CoA thiolase (KAT5)
   Coenzyme-A + 3-Oxododecanoyl-CoA -> Acetyl-CoA + Decanoyl-CoA-n-C100CoA  (cytosol)
   Genes: yfcY or fadA

28. 3 ketoacyl CoA thiolase (KAT6)
   Coenzyme-A + 3-Oxotetradecanoyl-CoA -> Dodecanoyl-CoA-n-C120CoA + Acetyl-CoA  (cytosol)
   Genes: fadA or yfcY

29. 3 ketoacyl CoA thiolase (KAT7)
   Coenzyme-A + 3-Oxohexadecanoyl-CoA -> Acetyl-CoA + Tetradecanoyl-CoA-n-C140CoA  (cytosol)
   Genes: fadA or yfcY

30. 3 ketoacyl CoA thiolase (KAT8)
   Coenzyme-A + 3-Oxooctadecanoyl-CoA -> Acetyl-CoA + Palmitoyl-CoA-n-C160CoA  (cytosol)
   Genes: fadA or yfcY

31. Malonyl ACP decarboxylase (MACPD), EC 2.3.1, 4.1.1.87
   Malonyl-acyl-carrier-protein + H -> CO2 + Acetyl-ACP  (cytosol)
   Genes: fabB

32. 3 hydroxyacyl CoA dehydrogenase 3 oxohexanoyl CoA (HACD2i), EC 1.1.1.211, 1.1.1.35
   Nicotinamide-adenine-dinucleotide + S-3-Hydroxyhexanoyl-CoA -> H + 3-Oxohexanoyl-CoA + Nicotinamide-adenine-dinucleotide-reduced  (cytosol)
   Genes: fadB or yfcX

33. 3 hydroxyacyl CoA dehydrogenase 3 oxooctanoyl CoA (HACD3i), EC 1.1.1.211, 1.1.1.35
   Nicotinamide-adenine-dinucleotide + S-3-Hydroxyoctanoyl-CoA -> H + 3-Oxooctanoyl-CoA + Nicotinamide-adenine-dinucleotide-reduced  (cytosol)
   Genes: yfcX or fadB

34. 3 hydroxyacyl CoA dehydrogenase 3 oxodecanoyl CoA (HACD4i), EC 1.1.1.211, 1.1.1.35
   Nicotinamide-adenine-dinucleotide + S-3-Hydroxydecanoyl-CoA -> H + Nicotinamide-adenine-dinucleotide-reduced + 3-Oxodecanoyl-CoA  (cytosol)
   Genes: fadB or yfcX

35. 3 hydroxyacyl CoA dehydrogenase 3 oxododecanoyl CoA (HACD5i), EC 1.1.1.211, 1.1.1.35
   Nicotinamide-adenine-dinucleotide + S-3-Hydroxydodecanoyl-CoA -> H + Nicotinamide-adenine-dinucleotide-reduced + 3-Oxododecanoyl-CoA  (cytosol)
   Genes: fadB or yfcX

36. 3 hydroxyacyl CoA dehydrogenase 3 oxotetradecanoyl CoA (HACD6i), EC 1.1.1.211, 1.1.1.35
   Nicotinamide-adenine-dinucleotide + S-3-Hydroxytetradecanoyl-CoA -> H + 3-Oxotetradecanoyl-CoA + Nicotinamide-adenine-dinucleotide-reduced  (cytosol)
   Genes: fadB or yfcX

37. 3 hydroxyacyl CoA dehydrogenase 3 oxohexadecanoyl CoA (HACD7i), EC 1.1.1.211, 1.1.1.35
   Nicotinamide-adenine-dinucleotide + S-3-Hydroxyhexadecanoyl-CoA -> H + Nicotinamide-adenine-dinucleotide-reduced + 3-Oxohexadecanoyl-CoA  (cytosol)
   Genes: fadB or yfcX

38. 3 hydroxyacyl CoA dehydrogenase 3 oxooctadecanoyl CoA (HACD8i), EC 1.1.1.35
   Nicotinamide-adenine-dinucleotide + S-3-Hydroxyoctadecanoyl-CoA -> H + 3-Oxooctadecanoyl-CoA + Nicotinamide-adenine-dinucleotide-reduced  (cytosol)
   Genes: fadB or yfcX

39. hexadecenoyl coa cis trans isomerization (HDCOAI)
   Hexadecenoyl-CoA-n-C161CoA -> trans-Hexadec-2-enoyl-CoA  (cytosol)
   Genes: fadB

40. Octadecenoyl coa cis trans isomerization (ODECOAI)
   Octadecenoyl-CoA-n-C181CoA -> trans-Octadec-2-enoyl-CoA  (cytosol)
   Genes: fadB

41. tetradecenoyl coa cis trans isomerization (TDECOAI)
   Tetradecenoyl-CoA-n-C141CoA -> trans-Tetradec-2-enoyl-CoA  (cytosol)
   Genes: fadB

Genes: accA, accD, accB, accC, yafH, acpP, fabH, fadB, yfcX, fabB, fabF, yfcY, fadA, fabD